One subsystem of iRC1080-Chapman2 (AaronGao95/MNA), a genome-scale metabolic model of an organism or community that the file does not name: 9 reactions and 11 genes.

1. aspartate kinase, EC 2.7.2.4
   L-Aspartate + ATP => 4-Phospho-L-aspartate + ADP  (chloroplast)
   Genes: CRv4_Au5.s10.g807.t1 or CRv4_Au5.s31.g11378.t1

2. aspartate-semialdehyde dehydrogenase, EC 1.2.1.11
   4-Phospho-L-aspartate + H+ + Nicotinamide adenine dinucleotide phosphate - reduced => L-Aspartate 4-semialdehyde + Nicotinamide adenine dinucleotide phosphate + Phosphate  (chloroplast)
   Genes: CRv4_Au5.s2.g9297.t1

3. homoserine dehydrogenase, EC 1.1.1.3
   L-Aspartate 4-semialdehyde + H+ + Nicotinamide adenine dinucleotide phosphate - reduced => L-Homoserine + Nicotinamide adenine dinucleotide phosphate  (chloroplast)
   Genes: CRv4_Au5.s2.g8991.t1 or CRv4_Au5.s31.g11378.t1

4. dihydrodipicolinate synthase
   L-Aspartate 4-semialdehyde + Pyruvate => 2,3-Dihydrodipicolinate + H+ + 2 H2O  (cytosol)
   Genes: CRv4_Au5.s2.g8946.t1

5. dihydrodipicolinate reductase, EC 1.5.1.34
   2,3-Dihydrodipicolinate + H+ + Nicotinamide adenine dinucleotide phosphate - reduced => Nicotinamide adenine dinucleotide phosphate + 2,3,4,5-Tetrahydrodipicolinate  (cytosol)
   Genes: CRv4_Au5.s14.g5615.t1

6. LL-diaminopimelate aminotransferase
   L-Glutamate + H+ + H2O + 2,3,4,5-Tetrahydrodipicolinate <=> LL-2,6-Diaminoheptanedioate + 2-Oxoglutarate  (cytosol)
   Genes: CRv4_Au5.s17.g7728.t1

7. diaminopimelate epimerase
   LL-2,6-Diaminoheptanedioate <=> meso-2,6-Diaminoheptanedioate  (cytosol)
   Genes: CRv4_Au5.s5.g12095.t1

8. diaminopimelate decarboxylase, EC 4.1.1.20
   meso-2,6-Diaminoheptanedioate + H+ => CO2 + L-Lysine  (cytosol)
   Genes: CRv4_Au5.s1.g1969.t1

9. lysine---tRNA ligase
   ATP + L-Lysine + tRNA(Lys) => AMP + L-Lysine-tRNA (Lys) + Diphosphate  (mitochondria)
   Genes: CRv4_Au5.s3.g10365.t1 or CRv4_Au5.s6.g13321.t1

Genes: CRv4_Au5.s2.g9297.t1, CRv4_Au5.s10.g807.t1, CRv4_Au5.s31.g11378.t1, CRv4_Au5.s2.g8991.t1, CRv4_Au5.s17.g7728.t1, CRv4_Au5.s1.g1969.t1, CRv4_Au5.s5.g12095.t1, CRv4_Au5.s2.g8946.t1, CRv4_Au5.s14.g5615.t1, CRv4_Au5.s3.g10365.t1, CRv4_Au5.s6.g13321.t1

Subsystem: Lysine biosynthesis